Plant polysaccharide degradation in Salmonella enterica subsp enterica serovar Agona str 06 O 05
Subsystem of AGORA2 Salmonella enterica subsp enterica serovar Agona str 06 O 05, a genome-scale metabolic model of Salmonella enterica subsp enterica serovar Agona str 06 O 05, version 2.01. It holds 6 reactions and 4 genes.

- Apigenin 7-O-beta-D-glucoside + UDP-apiose <=> Apigenin 7-O-[beta-D-apiosyl-(1->2)-beta-D-glucoside] + H+ + UDP in the cytosol. UDP-apiose:apigenin 7-O-beta-D-glucoside 2-O-beta-D-apiofuranosyltransferase, encoded by SA06_RS16035.
- Arabinotriose + 2 H2O => 3 L-arabinose in the periplasm. arabinotriose arabinosidase, periplasmatic, no gene assigned.
- L-arabinose + ATP <=> ADP + beta-L-Arabinose 1-phosphate in the cytosol. ATP:L-arabinose 1-phosphotransferase, encoded by SA06_RS21530 or WP_000143953.1.
- H2O + Melibiose => D-Galactose + D-glucose in the cytosol. a-galactosidase (melibiose) (EC 3.2.1.22), encoded by SA06_RS11335.
- H2O + Stachyose <=> D-Galactose + Raffinose in the cytosol. a-galactosidase (stachyose) (EC 3.2.1.22), encoded by SA06_RS11335.
- H2O + Raffinose => D-Galactose + Sucrose in the cytosol. Raffinose galactohydrolase (EC 3.2.1.22), encoded by SA06_RS11335.

Genes: SA06_RS16035, SA06_RS21530, WP_000143953.1, SA06_RS11335